Geraniol degradation in Deinococcus geothermalis (strain DSM 11300)
Subsystem of Path2Models BMID000000140599, a genome-scale metabolic model of Deinococcus geothermalis (strain DSM 11300). It holds 5 reactions and 5 genes.
The model assigns no subsystems; reactions are grouped by the KEGG pathway of their KEGG reaction, so a group may be only a fragment of its pathway. Arrows are two-way because the pipeline did not curate directions.

- CoA + 5-methyl-3-oxo-4-hexenoyl-CoA <=> acetyl-CoA(4-) + 3-methylbut-2-enoyl-CoA in the intracellular. 3-methylcrotonyl-CoA:acetyl-CoA C-acyltransferase (EC 2.3.1.16), encoded by Dgeo_0618. KEGG R08095.
- CoA + 7-methyl-3-oxooct-6-enoyl-CoA OK <=> acetyl-CoA(4-) + 5-methylhex-4-enoyl-CoA in the intracellular. 7-methyl-3-oxo-6-octenoyl-CoA:acetyl-CoA C-acyltransferase (EC 2.3.1.-, 2.3.1.16), encoded by Dgeo_0618. KEGG R08091.
- FADH2 + (2E)-5-methylhexa-2,4-dienoyl-CoA <=> 5-methylhex-4-enoyl-CoA + FAD in the intracellular. R08092 (EC 1.3.99.-), encoded by Dgeo_0105 or Dgeo_0812 or Dgeo_1179. KEGG R08092.
- H2O + (2E)-5-methylhexa-2,4-dienoyl-CoA <=> 3-hydroxy-5-methylhex-4-enoyl-CoA in the intracellular. 3-hydroxy-5-methylhex-4-enoyl-CoA hydro-lyase (EC 4.2.1.-, 4.2.1.17), encoded by Dgeo_2162. KEGG R08093.
- geranial <=> neral in the intracellular. R08099, no gene assigned. KEGG R08099.

Genes: Dgeo_0618, Dgeo_0105, Dgeo_0812, Dgeo_1179, Dgeo_2162